Organism: Homo sapiens
Category: Metabolic

Description
A triglyceride (TG, triacylglycerol, TAG, or triacylglyceride) is an ester derived from glycerol and three fatty acids. Triglycerides are the main constituents of body fat in humans and other animals, as well as vegetable fat. They are also present in the blood to enable the bidirectional transference of adipose fat and blood glucose from the liver, and are a major component of human skin oils. (Wikipedia) De novo biosynthesis of triglycerides is also known as the phosphatidic acid pathway, and it is mainly associated with the liver and adipose tissue. All membrane-localized enzymes are coloured dark green in the image. First, dihydroxyacetone phosphate (or glycerone phosphate) from glycolysis is used by the cytosolic enzyme glycerol-3-phosphate dehydrogenase [NAD(+)] to synthesize sn-glycerol 3-phosphate. Second, the mitochondrial outer membrane enzyme glycerol-3-phosphate acyltransferase esterifies an acyl-group to the sn-1 position of sn-glycerol 3-phosphate to form 1-acyl-sn-glycerol 3-phosphate (lysophosphatidic acid or LPA). The next three steps are localized to the endoplasmic reticulum membrane. The enzyme 1-acyl-sn-glycerol-3-phosphate acyltransferase converts LPA into phosphatidic acid (1,2-diacyl-sn-glycerol 3-phosphate) by esterifying an acyl-group to the sn-2 position of the glycerol backbone. Next, magnesium-dependent phosphatidate phosphatase catalyzes the conversion of phosphatidic acid into diacylglycerol. Last, the enzyme diacylglycerol O-acyltransferase synthesizes triacylglycerol from diacylglycerol and a fatty acyl-CoA.

Proteins
Glycerol-3-phosphate acyltransferase 1, mitochondrial (GPAM, Q9HCL2); Glycerol-3-phosphate dehydrogenase [NAD(+)], cytoplasmic (GPD1, P21695); 1-acyl-sn-glycerol-3-phosphate acyltransferase alpha (AGPAT1, Q99943); Diacylglycerol O-acyltransferase 1 (DGAT1, O75907); Phosphatidate phosphatase LPIN1 (LPIN1, Q14693)

Metabolites
Coenzyme A; DG(14:1(9Z)/22:0/0:0); Dihydroxyacetone phosphate; Docosanoyl-CoA; Glycerol 3-phosphate; Gondoyl-CoA; Hydrogen Ion; LPA(14:1(9Z)/0:0); Myristoleoyl-CoA; NAD; NADH; PA(14:1(9Z)/22:0); Phosphate; TG(14:1(9Z)/22:0/20:1(11Z)); Water

Steps
1. NADH + Dihydroxyacetone phosphate + Hydrogen Ion => NAD + Glycerol 3-phosphate; catalyst: Glycerol-3-phosphate dehydrogenase [NAD(+)], cytoplasmic (GPD1)
2. Myristoleoyl-CoA + Glycerol 3-phosphate => Coenzyme A + LPA(14:1(9Z)/0:0); catalyst: Glycerol-3-phosphate acyltransferase 1, mitochondrial (GPAM)
3. Docosanoyl-CoA + LPA(14:1(9Z)/0:0) => Coenzyme A + PA(14:1(9Z)/22:0); catalyst: 1-acyl-sn-glycerol-3-phosphate acyltransferase alpha (AGPAT1)
4. Water + PA(14:1(9Z)/22:0) => Phosphate + DG(14:1(9Z)/22:0/0:0); catalyst: Phosphatidate phosphatase LPIN1 (LPIN1)
5. Gondoyl-CoA + DG(14:1(9Z)/22:0/0:0) => Coenzyme A + TG(14:1(9Z)/22:0/20:1(11Z)); catalyst: Diacylglycerol O-acyltransferase 1 (DGAT1)

Linked pathways
Glycolysis via Dihydroxyacetone phosphate

References
PMID 18238778, PMID 21873652, PMID 16214399, PMID 8944226, PMID 24549054, PMID 7772607, PMID 14702039, PMID 17974005

Pathway: De Novo Triacylglycerol Biosynthesis TG(14:1(9Z)/22:0/20:1(11Z)) (SMP0020743, PW021618)